Nucleotide Salvage Pathway in Saccharomyces cerevisiae S288C
Subsystem of Results_151006_Aerobic_0.25_iMM904_NADcorrected_1127_FTHFLm_Rintala_Aerobic_g_m_n_c (tlawrence3/Tasmanian-Devil), a genome-scale metabolic model of Saccharomyces cerevisiae S288C. It holds 55 reactions and 27 genes.
The model file names no subsystems; reactions are grouped by the subsystem or pathway that their identifiers have in BiGG, VMH, KEGG or MetaCyc, so a group may be only a fragment of its pathway.

1. Adentylate kinase (ITP)
   ITP <=> IDP  (cytosol)
   Genes: ADK1 [YDR226W]

2. Adenylate cyclase, EC 4.6.1.1
   AMP => cAMP  (cytosol)
   Genes: CYR1 [YJL005W]

3. 3',5'-cyclic-nucleotide phosphodiesterase, EC 3.1.4.17, 3.1.4.53
   cAMP => AMP  (cytosol)
   Genes: PDE2 [YOR360C] or PDE1 [YGL248W]

4. AMP nucleosidase, EC 3.2.2.4
   AMP => Adenine + alpha D Ribose 5 phosphate  (cytosol)
   Genes: AMD1 [YML035C] or YBR284W or YJL070C

5. Adenine deaminase, EC 3.5.4.2
   Adenine => Hypoxanthine  (cytosol)
   Genes: AAH1 [YNL141W]

6. Hypoxanthine phosphoribosyltransferase (Hypoxanthine), EC 2.4.2.8
   Hypoxanthine + 5 Phospho alpha D ribose 1 diphosphate => IMP  (cytosol)
   Genes: HPT1 [YDR399W]

7. 5'-nucleotidase (IMP), EC 3.1.3.5, 3.1.3.99
   IMP => Inosine  (cytosol)
   Genes: ISN1 [YOR155C]

8. Insosine kinase, EC 2.7.1.73
   Inosine => IMP  (cytosol)

9. Purine-nucleoside phosphorylase (Inosine), EC 2.4.2.1, 2.4.2.15
   Inosine <=> Hypoxanthine + alpha D Ribose 1 phosphate  (cytosol)
   Genes: PNP1 [YLR209C]

10. Purine-nucleoside phosphorylase (Deoxyinosine), EC 2.4.2.1, 2.4.2.4
   Deoxyinosine <=> 2 Deoxy D ribose 1 phosphate + Hypoxanthine  (cytosol)
   Genes: PNP1 [YLR209C]

11. Deoxyuridine phosphorylase, EC 2.4.2.1, 2.4.2.2, 2.4.2.3
   Deoxyuridine <=> 2 Deoxy D ribose 1 phosphate + Uracil  (cytosol)
   Genes: PNP1 [YLR209C]

12. Purine-nucleoside phosphorylase (Deoxyadenosine), EC 2.4.2.1
   Deoxyadenosine <=> 2 Deoxy D ribose 1 phosphate + Adenine  (cytosol)
   Genes: PNP1 [YLR209C]

13. Purine-nucleoside phosphorylase (Deoxyguanosine), EC 2.4.2.1, 2.4.2.4
   Deoxyguanosine <=> 2 Deoxy D ribose 1 phosphate + Guanine  (cytosol)
   Genes: PNP1 [YLR209C]

14. Thymidine phosphorylase, EC 2.4.2.2, 2.4.2.4
   Thymidine <=> 2 Deoxy D ribose 1 phosphate + Thymine  (cytosol)
   Genes: PNP1 [YLR209C]

15. Guanine deaminase, EC 3.5.4.3
   Guanine => Xanthine  (cytosol)
   Genes: GUD1 [YDL238C]

16. Purine-nucleoside phosphorylase (Xanthosine), EC 2.4.2.-, 2.4.2.1
   Xanthosine <=> alpha D Ribose 1 phosphate + Xanthine  (cytosol)
   Genes: PNP1 [YLR209C]

17. Purine-nucleoside phosphorylase (Adenosine), EC 2.4.2.1
   Adenosine <=> Adenine + alpha D Ribose 1 phosphate  (cytosol)
   Genes: PNP1 [YLR209C]

18. Adenine phosphoribosyltransferase, EC 2.4.2.7, 2.4.2.8
   Adenine + 5 Phospho alpha D ribose 1 diphosphate => AMP  (cytosol)
   Genes: APT1 [YML022W] or APT2 [YDR441C]

19. Purine-nucleoside phosphorylase (Guanosine), EC 2.4.2.1, 2.4.2.15
   Guanosine <=> Guanine + alpha D Ribose 1 phosphate  (cytosol)
   Genes: PNP1 [YLR209C]

20. Guanine phosphoribosyltransferase, EC 2.4.2.22, 2.4.2.7, 2.4.2.8
   Guanine + 5 Phospho alpha D ribose 1 diphosphate => GMP  (cytosol)
   Genes: HPT1 [YDR399W]

21. 5'-nucleotidase (dGMP), EC 3.1.3.5, 3.1.3.89
   GMP => Deoxyguanosine  (cytosol)

22. 5'-nucleotidase (GMP), EC 3.1.3.5
   GMP => Guanosine  (cytosol)

23. Guanosine kinase, EC 2.7.1.73
   Guanosine => GMP  (cytosol)

24. Pyrimidine-nucleoside phosphorylase (uracil), EC 2.4.2.2, 2.4.2.3
   Uridine <=> alpha D Ribose 1 phosphate + Uracil  (cytosol)

25. Uracil phosphoribosyltransferase, EC 2.4.2.9
   5 Phospho alpha D ribose 1 diphosphate + Uracil => UMP  (cytosol)
   Genes: FUR1 [YHR128W]

26. 5'-nucleotidase (dUMP), EC 3.1.3.5, 3.1.3.89
   UMP => Deoxyuridine  (cytosol)

27. Deoxyuridine kinase (ATP:Deoxyuridine), EC 2.7.1.145, 2.7.1.21
   Deoxyuridine => UMP  (cytosol)

28. 5'-nucleotidase (UMP), EC 3.1.3.5
   UMP => Uridine  (cytosol)
   Genes: SDT1 [YGL224C]

29. Uridine kinase  ATPUridine, EC 2.7.1.213, 2.7.1.48
   Uridine => UMP  (cytosol)
   Genes: URK1 [YNR012W]

30. Thymidylate synthase, EC 2.1.1.45
   5 10 Methylenetetrahydrofolate + UMP => 7 8 Dihydrofolate + dTMP  (cytosol)
   Genes: CDC21 [YOR074C]

31. 5'-nucleotidase (dTMP), EC 3.1.3.35, 3.1.3.5, 3.1.3.89
   dTMP => Thymidine  (cytosol)

32. Thymidine kinase (ATP:thymidine), EC 2.7.1.145, 2.7.1.21
   Thymidine => dTMP  (cytosol)

33. Uridine kinase (GTP:Uridine), EC 2.7.1.48
   Uridine => UMP  (cytosol)
   Genes: URK1 [YNR012W]

34. Xanthine phosphoribosyltransferase, EC 2.4.2.22, 2.4.2.8
   5 Phospho alpha D ribose 1 diphosphate + Xanthine => Xanthosine 5 phosphate  (cytosol)
   Genes: XPT1 [YJR133W]

35. 5'-nucleotidase (XMP), EC 3.1.3.5
   Xanthosine 5 phosphate => Xanthosine  (cytosol)

36. CMP nucleosidase, EC 3.2.2.10
   CMP => Cytosine + alpha D Ribose 5 phosphate  (cytosol)

37. Cytosine deaminase, EC 3.5.4.1
   Cytosine => Uracil  (cytosol)
   Genes: FCY1 [YPR062W]

38. 5'-nucleotidase (dCMP), EC 3.1.3.5, 3.1.3.89
   CMP => Deoxycytidine  (cytosol)

39. Deoxycytidine deaminase, EC 3.5.4.5
   Deoxycytidine => Deoxyuridine  (cytosol)
   Genes: CDD1 [YLR245C]

40. 5'-nucleotidase (CMP), EC 3.1.3.5, 3.1.3.91
   CMP => Cytidine  (cytosol)
   Genes: SDT1 [YGL224C]

41. Cytidine deaminase, EC 3.5.4.5
   Cytidine => Uridine  (cytosol)
   Genes: CDD1 [YLR245C]

42. Cytidine kinase (GTP), EC 2.7.1.213, 2.7.1.48
   Cytidine => CMP  (cytosol)
   Genes: URK1 [YNR012W]

43. 5'-nucleotidase (dAMP), EC 3.1.3.5, 3.1.3.89
   AMP => Deoxyadenosine  (cytosol)

44. Deoxyadenosine deaminase, EC 3.5.4.4
   Deoxyadenosine => Deoxyinosine  (cytosol)
   Genes: AAH1 [YNL141W]

45. 5'-nucleotidase (AMP), EC 3.1.3.5
   AMP => Adenosine  (cytosol)

46. Adenosine deaminase, EC 3.5.4.4
   Adenosine => Inosine  (cytosol)
   Genes: AAH1 [YNL141W]

47. Adenosine kinase, EC 2.7.1.20, 2.7.1.74
   Adenosine => AMP  (cytosol)
   Genes: ADO1 [YJR105W]

48. Ribonucleoside-diphosphate reductase (ADP), EC 1.17.4.1
   Reduced_thioredoxin => Oxidized_thioredoxin  (cytosol)
   Genes: ((RNR3 [YIL066C] and RNR2 [YJL026W]) and TRX1 [YLR043C]) or ((RNR3 [YIL066C] and RNR2 [YJL026W]) and TRX2 [YGR209C]) or ((RNR1 [YER070W] and RNR2 [YJL026W]) and TRX1 [YLR043C]) or ((RNR1 [YER070W] and RNR2 [YJL026W]) and TRX2 [YGR209C])

49. Ribonucleoside-diphosphate reductase (GDP), EC 1.17.4.1
   Reduced_thioredoxin => Oxidized_thioredoxin  (cytosol)
   Genes: ((RNR1 [YER070W] and RNR2 [YJL026W]) and TRX1 [YLR043C]) or ((RNR1 [YER070W] and RNR2 [YJL026W]) and TRX2 [YGR209C])

50. Ribonucleoside-diphosphate reductase (CDP), EC 1.17.4.1
   Reduced_thioredoxin => Oxidized_thioredoxin  (cytosol)
   Genes: ((RNR1 [YER070W] and RNR2 [YJL026W]) and TRX1 [YLR043C]) or ((RNR1 [YER070W] and RNR2 [YJL026W]) and TRX2 [YGR209C])

51. Ribonucleoside-diphosphate reductase (UDP), EC 1.17.4.1
   Reduced_thioredoxin => Oxidized_thioredoxin  (cytosol)
   Genes: ((RNR1 [YER070W] and RNR2 [YJL026W]) and TRX1 [YLR043C]) or ((RNR1 [YER070W] and RNR2 [YJL026W]) and TRX2 [YGR209C])

52. Ribonucleoside triphosphate reductase  ATP, EC 1.17.4.2
   Reduced_thioredoxin => Oxidized_thioredoxin  (cytosol)
   Genes: TRX1 [YLR043C] or TRX2 [YGR209C]

53. Ribonucleoside triphosphate reductase  GTP, EC 1.17.4.2
   Reduced_thioredoxin => Oxidized_thioredoxin  (cytosol)
   Genes: TRX1 [YLR043C] or TRX2 [YGR209C]

54. Ribonucleoside triphosphate reductase  CTP, EC 1.17.4.2
   Reduced_thioredoxin => Oxidized_thioredoxin  (cytosol)
   Genes: TRX2 [YGR209C] or TRX1 [YLR043C]

55. Ribonucleoside triphosphate reductase  UTP, EC 1.17.4.2
   Reduced_thioredoxin => Oxidized_thioredoxin  (cytosol)
   Genes: TRX1 [YLR043C] or TRX2 [YGR209C]